AGORA2 Escherichia coli S17: Transport, periplasmatic (part 5 of 5)
Organism: Escherichia coli S17
1144 reactions.

928. Glucuronate transport in via proton symport SKF 104557 Carbamyl Glucuronide, periplasmatic
   H+ [periplasm] + SKF 104557 Carbamyl Glucuronide [periplasm] => H+ [cytosol] + SKF 104557 Carbamyl Glucuronide [cytosol]

929. beta-glucuronidase reaction product export SKF 104557  (N-Despropyl Ropinirole), periplasmatic
   SKF 104557 (N-Despropyl Ropinirole) [cytosol] => SKF 104557 (N-Despropyl Ropinirole) [periplasm]

930. SKF 104557  (N-Despropyl Ropinirole) diffusion extracellular to periplasm
   SKF 104557 (N-Despropyl Ropinirole) [extracellular space] <=> SKF 104557 (N-Despropyl Ropinirole) [periplasm]

931. SKF 96990 Glucuronide diffusion extracellular to periplasm
   SKF 96990 Glucuronide [extracellular space] <=> SKF 96990 Glucuronide [periplasm]

932. Glucuronate transport in via proton symport SKF 96990 Glucuronide, periplasmatic
   H+ [periplasm] + SKF 96990 Glucuronide [periplasm] => H+ [cytosol] + SKF 96990 Glucuronide [cytosol]

933. beta-glucuronidase reaction product export SKF 96990, periplasmatic
   SKF 96990 [cytosol] => SKF 96990 [periplasm]

934. SKF 96990 diffusion extracellular to periplasm
   SKF 96990 [extracellular space] <=> SKF 96990 [periplasm]

935. SKF 89124 Glucuronide diffusion extracellular to periplasm
   SKF 89124 Glucuronide [extracellular space] <=> SKF 89124 Glucuronide [periplasm]

936. Glucuronate transport in via proton symport SKF 89124 Glucuronide, periplasmatic
   H+ [periplasm] + SKF 89124 Glucuronide [periplasm] => H+ [cytosol] + SKF 89124 Glucuronide [cytosol]

937. beta-glucuronidase reaction product export Hydroxy Ropinirole, periplasmatic
   Hydroxy Ropinirole [cytosol] => Hydroxy Ropinirole [periplasm]

938. Hydroxy Ropinirole diffusion extracellular to periplasm
   Hydroxy Ropinirole [extracellular space] <=> Hydroxy Ropinirole [periplasm]

939. rosuvastatin-glucuronide diffusion extracellular to periplasm
   rosuvastatin-glucuronide [extracellular space] <=> rosuvastatin-glucuronide [periplasm]

940. Glucuronate transport in via proton symport rosuvastatin-glucuronide, periplasmatic
   H+ [periplasm] + rosuvastatin-glucuronide [periplasm] => H+ [cytosol] + rosuvastatin-glucuronide [cytosol]

941. beta-glucuronidase reaction product export rosuvastatin, periplasmatic
   rosuvastatin [cytosol] => rosuvastatin [periplasm]

942. rosuvastatin diffusion extracellular to periplasm
   rosuvastatin [extracellular space] <=> rosuvastatin [periplasm]

943. R-6-Hydroxywarfarin Glucuronate diffusion extracellular to periplasm
   R-6-Hydroxywarfarin Glucuronate [extracellular space] <=> R-6-Hydroxywarfarin Glucuronate [periplasm]

944. Glucuronate transport in via proton symport R-6-Hydroxywarfarin Glucuronate, periplasmatic
   R-6-Hydroxywarfarin Glucuronate [periplasm] + H+ [periplasm] => R-6-Hydroxywarfarin Glucuronate [cytosol] + H+ [cytosol]

945. beta-glucuronidase reaction product export R-6-Hydroxywarfarin, periplasmatic
   R-6-Hydroxywarfarin [cytosol] => R-6-Hydroxywarfarin [periplasm]

946. R-6-Hydroxywarfarin diffusion extracellular to periplasm
   R-6-Hydroxywarfarin [extracellular space] <=> R-6-Hydroxywarfarin [periplasm]

947. R-7-Hydroxy Warfarin Glucuronate diffusion extracellular to periplasm
   R-7-Hydroxy Warfarin Glucuronate [extracellular space] <=> R-7-Hydroxy Warfarin Glucuronate [periplasm]

948. Glucuronate transport in via proton symport R-7-Hydroxy Warfarin Glucuronate, periplasmatic
   R-7-Hydroxy Warfarin Glucuronate [periplasm] + H+ [periplasm] => R-7-Hydroxy Warfarin Glucuronate [cytosol] + H+ [cytosol]

949. beta-glucuronidase reaction product export R-7-Hydroxywarfarin, periplasmatic
   R-7-Hydroxywarfarin [cytosol] => R-7-Hydroxywarfarin [periplasm]

950. R-7-Hydroxywarfarin diffusion extracellular to periplasm
   R-7-Hydroxywarfarin [extracellular space] <=> R-7-Hydroxywarfarin [periplasm]

951. R-8-Hydroxywarfarin Glucuronate diffusion extracellular to periplasm
   R-8-Hydroxywarfarin Glucuronate [extracellular space] <=> R-8-Hydroxywarfarin Glucuronate [periplasm]

952. Glucuronate transport in via proton symport R-8-Hydroxywarfarin Glucuronate, periplasmatic
   R-8-Hydroxywarfarin Glucuronate [periplasm] + H+ [periplasm] => R-8-Hydroxywarfarin Glucuronate [cytosol] + H+ [cytosol]

953. beta-glucuronidase reaction product export R-8-Hydroxywarfarin, periplasmatic
   R-8-Hydroxywarfarin [cytosol] => R-8-Hydroxywarfarin [periplasm]

954. R-8-Hydroxywarfarin diffusion extracellular to periplasm
   R-8-Hydroxywarfarin [extracellular space] <=> R-8-Hydroxywarfarin [periplasm]

955. Salicin diffusion extracellular to periplasm
   Salicin [extracellular space] <=> Salicin [periplasm]

956. salicin transport via PEP:Pyr PTS, periplasmatic
   Phosphoenolpyruvate [cytosol] + Salicin [periplasm] => Pyruvate [cytosol] + Salicin 6-phosphate [cytosol]

957. D-glucitol diffusion extracellular to periplasm
   D-glucitol [extracellular space] <=> D-glucitol [periplasm]

958. D sorbitol transport via PEPPyr PTS, periplasmatic
   Phosphoenolpyruvate [cytosol] + D-glucitol [periplasm] => Pyruvate [cytosol] + D-Sorbitol 6-phosphate [cytosol]

959. beta-glucuronidase reaction product export Sb-611855 (Intermediate Of M3), periplasmatic
   Sb-611855 (Intermediate Of M3) [cytosol] => Sb-611855 (Intermediate Of M3) [periplasm]

960. Sb-611855 (Intermediate Of M3) diffusion extracellular to periplasm
   Sb-611855 (Intermediate Of M3) [extracellular space] <=> Sb-611855 (Intermediate Of M3) [periplasm]

961. beta-glucuronidase reaction product export Sb_Y (Intermediate Of M4), periplasmatic
   Sb_Y (Intermediate Of M4) [cytosol] => Sb_Y (Intermediate Of M4) [periplasm]

962. Sb_Y (Intermediate Of M4) diffusion extracellular to periplasm
   Sb_Y (Intermediate Of M4) [extracellular space] <=> Sb_Y (Intermediate Of M4) [periplasm]

963. SCH 488128 diffusion extracellular to periplasm
   SCH 488128 [extracellular space] <=> SCH 488128 [periplasm]

964. Glucuronate transport in via proton symport SCH 488128, periplasmatic
   H+ [periplasm] + SCH 488128 [periplasm] => H+ [cytosol] + SCH 488128 [cytosol]

965. SCH 57871 Glucuronide diffusion extracellular to periplasm
   SCH 57871 Glucuronide [extracellular space] <=> SCH 57871 Glucuronide [periplasm]

966. Glucuronate transport in via proton symport SCH 57871 Glucuronide, periplasmatic
   H+ [periplasm] + SCH 57871 Glucuronide [periplasm] => H+ [cytosol] + SCH 57871 Glucuronide [cytosol]

967. beta-glucuronidase reaction product export SCH 57871, periplasmatic
   SCH 57871 [cytosol] => SCH 57871 [periplasm]

968. SCH 57871 diffusion extracellular to periplasm
   SCH 57871 [extracellular space] <=> SCH 57871 [periplasm]

969. selenite diffusion extracellular to periplasm
   selenite [extracellular space] <=> selenite [periplasm]

970. selenate diffusion extracellular to periplasm
   selenate [extracellular space] <=> selenate [periplasm]

971. D-serine diffusion extracellular to periplasm
   D-serine [extracellular space] <=> D-serine [periplasm]

972. d_Serine transport via proton symport, periplasmatic
   H+ [periplasm] + D-serine [periplasm] <=> H+ [cytosol] + D-serine [cytosol]

973. L-serine diffusion extracellular to periplasm
   L-serine [extracellular space] <=> L-serine [periplasm]

974. Major Facilitator (Mfs) Tcdb:2.A.18.8.1, periplasmatic
   H+ [periplasm] + L-serine [periplasm] => H+ [cytosol] + L-serine [cytosol]

975. Major Facilitator (Mfs) Tcdb:2.A.1.44.1, periplasmatic
   L-serine [periplasm] <=> L-serine [cytosol]

976. Nw 1689 Acyl Glucuronide diffusion extracellular to periplasm
   Nw 1689 Acyl Glucuronide [extracellular space] <=> Nw 1689 Acyl Glucuronide [periplasm]

977. Glucuronate transport in via proton symport Nw 1689 Acyl Glucuronide, periplasmatic
   H+ [periplasm] + Nw 1689 Acyl Glucuronide [periplasm] => H+ [cytosol] + Nw 1689 Acyl Glucuronide [cytosol]

978. beta-glucuronidase reaction product export Nw 1689 (N-Dealkylated Safinamide), periplasmatic
   Nw 1689 (N-Dealkylated Safinamide) [cytosol] => Nw 1689 (N-Dealkylated Safinamide) [periplasm]

979. Nw 1689 (N-Dealkylated Safinamide) diffusion extracellular to periplasm
   Nw 1689 (N-Dealkylated Safinamide) [extracellular space] <=> Nw 1689 (N-Dealkylated Safinamide) [periplasm]

980. Sulfathiazole Glucuronide diffusion extracellular to periplasm
   Sulfathiazole Glucuronide [extracellular space] <=> Sulfathiazole Glucuronide [periplasm]

981. Glucuronate transport in via proton symport Sulfathiazole Glucuronide, periplasmatic
   H+ [periplasm] + Sulfathiazole Glucuronide [periplasm] => H+ [cytosol] + Sulfathiazole Glucuronide [cytosol]

982. beta-glucuronidase reaction product export Sulfathiazole, periplasmatic
   Sulfathiazole [cytosol] => Sulfathiazole [periplasm]

983. Sulfathiazole diffusion extracellular to periplasm
   Sulfathiazole [extracellular space] <=> Sulfathiazole [periplasm]

984. Siroheme diffusion extracellular to periplasm
   Siroheme [extracellular space] <=> Siroheme [periplasm]

985. Siroheme transport via ABC system, periplasmatic
   ATP [cytosol] + H2O [cytosol] + Siroheme [periplasm] => ADP [cytosol] + H+ [cytosol] + phosphate [cytosol] + Siroheme [cytosol]

986. simvastatin-acyl-glucuronide diffusion extracellular to periplasm
   simvastatin-acyl-glucuronide [extracellular space] <=> simvastatin-acyl-glucuronide [periplasm]

987. Glucuronate transport in via proton symport simvastatin-acyl-glucuronide, periplasmatic
   H+ [periplasm] + simvastatin-acyl-glucuronide [periplasm] => H+ [cytosol] + simvastatin-acyl-glucuronide [cytosol]

988. 2-Sulfamoylacetylphenol Glucuronide diffusion extracellular to periplasm
   2-Sulfamoylacetylphenol Glucuronide [extracellular space] <=> 2-Sulfamoylacetylphenol Glucuronide [periplasm]

989. Glucuronate transport in via proton symport 2-Sulfamoylacetylphenol Glucuronide, periplasmatic
   H+ [periplasm] + 2-Sulfamoylacetylphenol Glucuronide [periplasm] => H+ [cytosol] + 2-Sulfamoylacetylphenol Glucuronide [cytosol]

990. beta-glucuronidase reaction product export 2-Sulfamoylacetylphenol, periplasmatic
   2-Sulfamoylacetylphenol [cytosol] => 2-Sulfamoylacetylphenol [periplasm]

991. 2-Sulfamoylacetylphenol diffusion extracellular to periplasm
   2-Sulfamoylacetylphenol [extracellular space] <=> 2-Sulfamoylacetylphenol [periplasm]

992. beta-glucuronidase reaction product export simvastatin dihydroxy acid form, periplasmatic
   simvastatin dihydroxy acid form [cytosol] => simvastatin dihydroxy acid form [periplasm]

993. simvastatin dihydroxy acid form diffusion extracellular to periplasm
   simvastatin dihydroxy acid form [extracellular space] <=> simvastatin dihydroxy acid form [periplasm]

994. SN38 glucuronide diffusion extracellular to periplasm
   SN38 glucuronide [extracellular space] <=> SN38 glucuronide [periplasm]

995. Glucuronate transport in via proton symport SN38 glucuronide, periplasmatic
   H+ [periplasm] + SN38 glucuronide [periplasm] => H+ [cytosol] + SN38 glucuronide [cytosol]

996. beta-glucuronidase reaction product export SN-38 (active metabolite of irinotecan), periplasmatic
   SN-38 [cytosol] => SN-38 [periplasm]

997. SN-38 diffusion extracellular to periplasm
   SN-38 [extracellular space] <=> SN-38 [periplasm]

998. sulfate diffusion extracellular to periplasm
   sulfate [extracellular space] <=> sulfate [periplasm]

999. sulfate transport in via proton symport, periplasmatic
   H+ [periplasm] + sulfate [periplasm] <=> H+ [cytosol] + sulfate [cytosol]

1000. sulfate transport via ABC system, periplasmatic, EC 3.6.3.25
   ATP [cytosol] + H2O [cytosol] + sulfate [periplasm] => ADP [cytosol] + H+ [cytosol] + phosphate [cytosol] + sulfate [cytosol]

1001. Spermidine diffusion extracellular to periplasm
   Spermidine [extracellular space] <=> Spermidine [periplasm]

1002. spermidine transport via ABC system, periplasmatic, EC 3.6.3.31
   ATP [cytosol] + H2O [cytosol] + Spermidine [periplasm] => ADP [cytosol] + H+ [cytosol] + phosphate [cytosol] + Spermidine [cytosol]

1003. Sulfinpyrazone Glucuronide diffusion extracellular to periplasm
   Sulfinpyrazone Glucuronide [extracellular space] <=> Sulfinpyrazone Glucuronide [periplasm]

1004. Glucuronate transport in via proton symport Sulfinpyrazone Glucuronide, periplasmatic
   H+ [periplasm] + Sulfinpyrazone Glucuronide [periplasm] => H+ [cytosol] + Sulfinpyrazone Glucuronide [cytosol]

1005. Sulfinpyrazone Sulfone Glucuronide diffusion extracellular to periplasm
   Sulfinpyrazone Sulfone Glucuronide [extracellular space] <=> Sulfinpyrazone Sulfone Glucuronide [periplasm]

1006. Glucuronate transport in via proton symport Sulfinpyrazone Sulfone Glucuronide, periplasmatic
   H+ [periplasm] + Sulfinpyrazone Sulfone Glucuronide [periplasm] => H+ [cytosol] + Sulfinpyrazone Sulfone Glucuronide [cytosol]

1007. beta-glucuronidase reaction product export Sulfinpyrazone Sulfone, periplasmatic
   Sulfinpyrazone Sulfone [cytosol] => Sulfinpyrazone Sulfone [periplasm]

1008. Sulfinpyrazone Sulfone diffusion extracellular to periplasm
   Sulfinpyrazone Sulfone [extracellular space] <=> Sulfinpyrazone Sulfone [periplasm]

1009. beta-glucuronidase reaction product export Sulfinpyrazone, periplasmatic
   Sulfinpyrazone [cytosol] => Sulfinpyrazone [periplasm]

1010. Sulfinpyrazone diffusion extracellular to periplasm
   Sulfinpyrazone [extracellular space] <=> Sulfinpyrazone [periplasm]

1011. Sitagliptin M3 (Ether Glucuronide Conjugate Of A Hydroxylated Derivative) diffusion extracellular to periplasm
   Sitagliptin M3 (Ether Glucuronide Conjugate Of A Hydroxylated Derivative) [extracellular space] <=> Sitagliptin M3 (Ether Glucuronide Conjugate Of A Hydroxylated Derivative) [periplasm]

1012. Glucuronate transport in via proton symport Sitagliptin M3 (Ether Glucuronide Conjugate Of A Hydroxylated Derivative), periplasm... <Preview truncated at 128 characters>
   H+ [periplasm] + Sitagliptin M3 (Ether Glucuronide Conjugate Of A Hydroxylated Derivative) [periplasm] => H+ [cytosol] + Sitagliptin M3 (Ether Glucuronide Conjugate Of A Hydroxylated Derivative) [cytosol]

1013. Sitagliptin M4 (N-Carbomyl Glucuronide Conjugate) diffusion extracellular to periplasm
   Sitagliptin M4 (N-Carbomyl Glucuronide Conjugate) [extracellular space] <=> Sitagliptin M4 (N-Carbomyl Glucuronide Conjugate) [periplasm]

1014. Glucuronate transport in via proton symport Sitagliptin M4 (N-Carbomyl Glucuronide Conjugate), periplasmatic
   H+ [periplasm] + Sitagliptin M4 (N-Carbomyl Glucuronide Conjugate) [periplasm] => H+ [cytosol] + Sitagliptin M4 (N-Carbomyl Glucuronide Conjugate) [cytosol]

1015. beta-glucuronidase reaction product export Sitagliptin, periplasmatic
   Sitagliptin [cytosol] => Sitagliptin [periplasm]

1016. Sitagliptin diffusion extracellular to periplasm
   Sitagliptin [extracellular space] <=> Sitagliptin [periplasm]

1017. Sucrose diffusion extracellular to periplasm
   Sucrose [extracellular space] <=> Sucrose [periplasm]

1018. sucrose transport via PEP:Pyr PTS, periplasmatic
   Phosphoenolpyruvate [cytosol] + Sucrose [periplasm] => Pyruvate [cytosol] + Sucrose 6-phosphate [cytosol]

1019. sulfoacetate diffusion extracellular to periplasm
   sulfoacetate [extracellular space] <=> sulfoacetate [periplasm]

1020. sulfoacetate transport via ABC system, periplasmatic
   ATP [cytosol] + H2O [cytosol] + sulfoacetate [periplasm] => ADP [cytosol] + H+ [cytosol] + phosphate [cytosol] + sulfoacetate [cytosol]

1021. S-4-Hydroxywarfarin Glucuronate diffusion extracellular to periplasm
   S-4-Hydroxywarfarin Glucuronate [extracellular space] <=> S-4-Hydroxywarfarin Glucuronate [periplasm]

1022. Glucuronate transport in via proton symport S-4-Hydroxywarfarin Glucuronate, periplasmatic
   S-4-Hydroxywarfarin Glucuronate [periplasm] + H+ [periplasm] => S-4-Hydroxywarfarin Glucuronate [cytosol] + H+ [cytosol]

1023. beta-glucuronidase reaction product export S-4-Hydroxywarfarin, periplasmatic
   S-4-Hydroxywarfarin [cytosol] => S-4-Hydroxywarfarin [periplasm]

1024. S-4-Hydroxywarfarin diffusion extracellular to periplasm
   S-4-Hydroxywarfarin [extracellular space] <=> S-4-Hydroxywarfarin [periplasm]

1025. S-6-Hydroxywarfarin Glucuronate diffusion extracellular to periplasm
   S-6-Hydroxywarfarin Glucuronate [extracellular space] <=> S-6-Hydroxywarfarin Glucuronate [periplasm]

1026. Glucuronate transport in via proton symport S-6-Hydroxywarfarin Glucuronate, periplasmatic
   S-6-Hydroxywarfarin Glucuronate [periplasm] + H+ [periplasm] => S-6-Hydroxywarfarin Glucuronate [cytosol] + H+ [cytosol]

1027. beta-glucuronidase reaction product export S-6-Hydroxywarfarin, periplasmatic
   S-6-Hydroxywarfarin [cytosol] => S-6-Hydroxywarfarin [periplasm]

1028. S-6-Hydroxywarfarin diffusion extracellular to periplasm
   S-6-Hydroxywarfarin [extracellular space] <=> S-6-Hydroxywarfarin [periplasm]

1029. D-Tagaturonate diffusion extracellular to periplasm
   D-Tagaturonate [extracellular space] <=> D-Tagaturonate [periplasm]

1030. D-Tagaturonate transport via ABC system, periplasmatic
   ATP [cytosol] + H2O [cytosol] + D-Tagaturonate [periplasm] => ADP [cytosol] + H+ [cytosol] + phosphate [cytosol] + D-Tagaturonate [cytosol]

1031. N-(2-Methyl-3-Chlorophenyl)-Anthranilic Acid diffusion extracellular to periplasm
   N-(2-Methyl-3-Chlorophenyl)-Anthranilic Acid [extracellular space] <=> N-(2-Methyl-3-Chlorophenyl)-Anthranilic Acid [periplasm]

1032. Glucuronate transport in via proton symport N-(2-Methyl-3-Chlorophenyl)-Anthranilic Acid, periplasmatic
   H+ [periplasm] + N-(2-Methyl-3-Chlorophenyl)-Anthranilic Acid [periplasm] => H+ [cytosol] + N-(2-Methyl-3-Chlorophenyl)-Anthranilic Acid [cytosol]

1033. Taurine diffusion extracellular to periplasm
   Taurine [extracellular space] <=> Taurine [periplasm]

1034. taurine transport via ABC system, periplasmatic, EC 3.6.3.36
   ATP [cytosol] + H2O [cytosol] + Taurine [periplasm] => ADP [cytosol] + H+ [cytosol] + phosphate [cytosol] + Taurine [cytosol]

1035. Troglitazone Glucuronide diffusion extracellular to periplasm
   Troglitazone Glucuronide [extracellular space] <=> Troglitazone Glucuronide [periplasm]

1036. Glucuronate transport in via proton symport Troglitazone Glucuronide, periplasmatic
   H+ [periplasm] + Troglitazone Glucuronide [periplasm] => H+ [cytosol] + Troglitazone Glucuronide [cytosol]

1037. beta-glucuronidase reaction product export Troglitazone, periplasmatic
   Troglitazone [cytosol] => Troglitazone [periplasm]

1038. Troglitazone diffusion extracellular to periplasm
   Troglitazone [extracellular space] <=> Troglitazone [periplasm]

1039. Tetrahydrofolate secretion, periplasmatic
   5,6,7,8-Tetrahydrofolate [cytosol] => 5,6,7,8-Tetrahydrofolate [periplasm]

1040. 5,6,7,8-Tetrahydrofolate diffusion extracellular to periplasm
   5,6,7,8-Tetrahydrofolate [extracellular space] <=> 5,6,7,8-Tetrahydrofolate [periplasm]

1041. Thiamin diffusion extracellular to periplasm
   Thiamin [extracellular space] <=> Thiamin [periplasm]

1042. thiamine transport via ABC system, periplasmatic
   ATP [cytosol] + H2O [cytosol] + Thiamin [periplasm] => ADP [cytosol] + H+ [cytosol] + phosphate [cytosol] + Thiamin [cytosol]

1043. Thiamine export via diffusion, periplasmatic
   Thiamin [cytosol] => Thiamin [periplasm]

1044. L-threonine diffusion extracellular to periplasm
   L-threonine [extracellular space] <=> L-threonine [periplasm]

1045. L-threonine reversible transport via proton symport, periplasmatic
   H+ [periplasm] + L-threonine [periplasm] <=> H+ [cytosol] + L-threonine [cytosol]

1046. beta-glucuronidase reaction product export thiomethyl-sulphoxide-conjugate-acetaminophen, periplasmatic
   thiomethyl-sulphoxide-conjugate-acetaminophen [cytosol] => thiomethyl-sulphoxide-conjugate-acetaminophen [periplasm]

1047. thiomethyl-sulphoxide-conjugate-acetaminophen diffusion extracellular to periplasm
   thiomethyl-sulphoxide-conjugate-acetaminophen [extracellular space] <=> thiomethyl-sulphoxide-conjugate-acetaminophen [periplasm]

1048. Thymidine diffusion extracellular to periplasm
   Thymidine [extracellular space] <=> Thymidine [periplasm]

1049. Thymidine Transport in via Proton Symport Reversible, periplasmatic
   H+ [periplasm] + Thymidine [periplasm] <=> H+ [cytosol] + Thymidine [cytosol]

1050. Thymidine Transport in via Sodium Symport, periplasmatic
   Sodium [periplasm] + Thymidine [periplasm] => Sodium [cytosol] + Thymidine [cytosol]

1051. beta-glucuronidase reaction product export Tolfenamic Acid 1A, periplasmatic
   Tolfenamic Acid 1A [cytosol] => Tolfenamic Acid 1A [periplasm]

1052. Tolfenamic Acid 1A diffusion extracellular to periplasm
   Tolfenamic Acid 1A [extracellular space] <=> Tolfenamic Acid 1A [periplasm]

1053. beta-glucuronidase reaction product export Tolfenamic Acid 1B, periplasmatic
   Tolfenamic Acid 1B [cytosol] => Tolfenamic Acid 1B [periplasm]

1054. Tolfenamic Acid 1B diffusion extracellular to periplasm
   Tolfenamic Acid 1B [extracellular space] <=> Tolfenamic Acid 1B [periplasm]

1055. beta-glucuronidase reaction product export Tolfenamic Acid 1X, periplasmatic
   Tolfenamic Acid 1X [cytosol] => Tolfenamic Acid 1X [periplasm]

1056. Tolfenamic Acid 1X diffusion extracellular to periplasm
   Tolfenamic Acid 1X [extracellular space] <=> Tolfenamic Acid 1X [periplasm]

1057. beta-glucuronidase reaction product export Tolfenamic Acid 2A, periplasmatic
   Tolfenamic Acid 2A [cytosol] => Tolfenamic Acid 2A [periplasm]

1058. Tolfenamic Acid 2A diffusion extracellular to periplasm
   Tolfenamic Acid 2A [extracellular space] <=> Tolfenamic Acid 2A [periplasm]

1059. beta-glucuronidase reaction product export Tolfenamic Acid 2, periplasmatic
   Tolfenamic Acid 2 [cytosol] => Tolfenamic Acid 2 [periplasm]

1060. Tolfenamic Acid 2 diffusion extracellular to periplasm
   Tolfenamic Acid 2 [extracellular space] <=> Tolfenamic Acid 2 [periplasm]

1061. beta-glucuronidase reaction product export Tolfenamic Acid 3, periplasmatic
   Tolfenamic Acid 3 [cytosol] => Tolfenamic Acid 3 [periplasm]

1062. Tolfenamic Acid 3 diffusion extracellular to periplasm
   Tolfenamic Acid 3 [extracellular space] <=> Tolfenamic Acid 3 [periplasm]

1063. beta-glucuronidase reaction product export Tolfenamic Acid 4, periplasmatic
   Tolfenamic Acid 4 [cytosol] => Tolfenamic Acid 4 [periplasm]

1064. Tolfenamic Acid 4 diffusion extracellular to periplasm
   Tolfenamic Acid 4 [extracellular space] <=> Tolfenamic Acid 4 [periplasm]

1065. N-(2-Hydroxymethyl-3-Chlorophenyl)-Anthranilic Acid  diffusion extracellular to periplasm
   N-(2-Hydroxymethyl-3-Chlorophenyl)-Anthranilic Acid [extracellular space] <=> N-(2-Hydroxymethyl-3-Chlorophenyl)-Anthranilic Acid [periplasm]

1066. Glucuronate transport in via proton symport N-(2-Hydroxymethyl-3-Chlorophenyl)-Anthranilic Acid, periplasmatic
   H+ [periplasm] + N-(2-Hydroxymethyl-3-Chlorophenyl)-Anthranilic Acid [periplasm] => H+ [cytosol] + N-(2-Hydroxymethyl-3-Chlorophenyl)-Anthranilic Acid [cytosol]

1067. N-(2-Hydroxymethyl-3-Chloro-4-Hydroxyphenyl)-Anthranilic Acid  diffusion extracellular to periplasm
   N-(2-Hydroxymethyl-3-Chloro-4-Hydroxyphenyl)-Anthranilic Acid [extracellular space] <=> N-(2-Hydroxymethyl-3-Chloro-4-Hydroxyphenyl)-Anthranilic Acid [periplasm]

1068. Glucuronate transport in via proton symport N-(2-Hydroxymethyl-3-Chloro-4-Hydroxyphenyl)-Anthranilic Acid, periplasmatic
   H+ [periplasm] + N-(2-Hydroxymethyl-3-Chloro-4-Hydroxyphenyl)-Anthranilic Acid [periplasm] => H+ [cytosol] + N-(2-Hydroxymethyl-3-Chloro-4-Hydroxyphenyl)-Anthranilic Acid [cytosol]

1069. N-(2-Formyl-3-Chlorophenyl) Anthranilic Acid  diffusion extracellular to periplasm
   N-(2-Formyl-3-Chlorophenyl) Anthranilic Acid [extracellular space] <=> N-(2-Formyl-3-Chlorophenyl) Anthranilic Acid [periplasm]

1070. Glucuronate transport in via proton symport N-(2-Formyl-3-Chlorophenyl) Anthranilic Acid, periplasmatic
   H+ [periplasm] + N-(2-Formyl-3-Chlorophenyl) Anthranilic Acid [periplasm] => H+ [cytosol] + N-(2-Formyl-3-Chlorophenyl) Anthranilic Acid [cytosol]

1071. Tolfenamic Acid M4A diffusion extracellular to periplasm
   Tolfenamic Acid M4A [extracellular space] <=> Tolfenamic Acid M4A [periplasm]

1072. Glucuronate transport in via proton symport Tolfenamic Acid M4A, periplasmatic
   H+ [periplasm] + Tolfenamic Acid M4A [periplasm] => H+ [cytosol] + Tolfenamic Acid M4A [cytosol]

1073. N-(2-Methyl-3- Chloro-4-Hydroxyphenyl)-Anthranilic Acid  diffusion extracellular to periplasm
   N-(2-Methyl-3- Chloro-4-Hydroxyphenyl)-Anthranilic Acid [extracellular space] <=> N-(2-Methyl-3- Chloro-4-Hydroxyphenyl)-Anthranilic Acid [periplasm]

1074. Glucuronate transport in via proton symport N-(2-Methyl-3- Chloro-4-Hydroxyphenyl)-Anthranilic Acid, periplasmatic
   H+ [periplasm] + N-(2-Methyl-3- Chloro-4-Hydroxyphenyl)-Anthranilic Acid [periplasm] => H+ [cytosol] + N-(2-Methyl-3- Chloro-4-Hydroxyphenyl)-Anthranilic Acid [cytosol]

1075. Tolfenamic Acid M5A diffusion extracellular to periplasm
   Tolfenamic Acid M5A [extracellular space] <=> Tolfenamic Acid M5A [periplasm]

1076. Glucuronate transport in via proton symport Tolfenamic Acid M5A, periplasmatic
   H+ [periplasm] + Tolfenamic Acid M5A [periplasm] => H+ [cytosol] + Tolfenamic Acid M5A [cytosol]

1077. Tolfenamic Acid M5B diffusion extracellular to periplasm
   Tolfenamic Acid M5B [extracellular space] <=> Tolfenamic Acid M5B [periplasm]

1078. Glucuronate transport in via proton symport Tolfenamic Acid M5B, periplasmatic
   H+ [periplasm] + Tolfenamic Acid M5B [periplasm] => H+ [cytosol] + Tolfenamic Acid M5B [cytosol]

1079. N-(2-Methyl-3-Chloro-5-Hydroxyphenyl)-Anthranilic Acid  diffusion extracellular to periplasm
   N-(2-Methyl-3-Chloro-5-Hydroxyphenyl)-Anthranilic Acid [extracellular space] <=> N-(2-Methyl-3-Chloro-5-Hydroxyphenyl)-Anthranilic Acid [periplasm]

1080. Glucuronate transport in via proton symport N-(2-Methyl-3-Chloro-5-Hydroxyphenyl)-Anthranilic Acid, periplasmatic
   H+ [periplasm] + N-(2-Methyl-3-Chloro-5-Hydroxyphenyl)-Anthranilic Acid [periplasm] => H+ [cytosol] + N-(2-Methyl-3-Chloro-5-Hydroxyphenyl)-Anthranilic Acid [cytosol]

1081. beta-glucuronidase reaction product export N-(2-Methyl-3-Chloro-5-Hydroxyphenyl)-Anthranilic Acid, periplasmatic
   N-(2-Methyl-3-Chloro-5-Hydroxyphenyl)-Anthranilic Acid [cytosol] => N-(2-Methyl-3-Chloro-5-Hydroxyphenyl)-Anthranilic Acid [periplasm]

1082. N-(2-Carboxy-3-Chlorophenyl)-Anthranilic Acid  diffusion extracellular to periplasm
   N-(2-Carboxy-3-Chlorophenyl)-Anthranilic Acid [extracellular space] <=> N-(2-Carboxy-3-Chlorophenyl)-Anthranilic Acid [periplasm]

1083. Glucuronate transport in via proton symport N-(2-Carboxy-3-Chlorophenyl)-Anthranilic Acid, periplasmatic
   H+ [periplasm] + N-(2-Carboxy-3-Chlorophenyl)-Anthranilic Acid [periplasm] => H+ [cytosol] + N-(2-Carboxy-3-Chlorophenyl)-Anthranilic Acid [cytosol]

1084. N-(2-Methyl-3-Chloro-4-Metoxyphenyl)-Anthranilic Acid  diffusion extracellular to periplasm
   N-(2-Methyl-3-Chloro-4-Metoxyphenyl)-Anthranilic Acid [extracellular space] <=> N-(2-Methyl-3-Chloro-4-Metoxyphenyl)-Anthranilic Acid [periplasm]

1085. Glucuronate transport in via proton symport N-(2-Methyl-3-Chloro-4-Metoxyphenyl)-Anthranilic Acid, periplasmatic
   H+ [periplasm] + N-(2-Methyl-3-Chloro-4-Metoxyphenyl)-Anthranilic Acid [periplasm] => H+ [cytosol] + N-(2-Methyl-3-Chloro-4-Metoxyphenyl)-Anthranilic Acid [cytosol]

1086. beta-glucuronidase reaction product export Tolfenamic Acid, periplasmatic
   Tolfenamic Acid [cytosol] => Tolfenamic Acid [periplasm]

1087. Tolfenamic Acid diffusion extracellular to periplasm
   Tolfenamic Acid [extracellular space] <=> Tolfenamic Acid [periplasm]

1088. Telmisartan Glucuronide diffusion extracellular to periplasm
   Telmisartan Glucuronide [extracellular space] <=> Telmisartan Glucuronide [periplasm]

1089. Glucuronate transport in via proton symport Telmisartan Glucuronide, periplasmatic
   H+ [periplasm] + Telmisartan Glucuronide [periplasm] => H+ [cytosol] + Telmisartan Glucuronide [cytosol]

1090. beta-glucuronidase reaction product export Telmisartan, periplasmatic
   Telmisartan [cytosol] => Telmisartan [periplasm]

1091. Telmisartan diffusion extracellular to periplasm
   Telmisartan [extracellular space] <=> Telmisartan [periplasm]

1092. beta-glucuronidase reaction product export thiomethyl-conjugate-acetaminophen, periplasmatic
   thiomethyl-conjugate-acetaminophen [cytosol] => thiomethyl-conjugate-acetaminophen [periplasm]

1093. thiomethyl-conjugate-acetaminophen diffusion extracellular to periplasm
   thiomethyl-conjugate-acetaminophen [extracellular space] <=> thiomethyl-conjugate-acetaminophen [periplasm]

1094. Trimethylamine N-oxide diffusion extracellular to periplasm
   Trimethylamine N-oxide [extracellular space] <=> Trimethylamine N-oxide [periplasm]

1095. trimethylamine diffusion extracellular to periplasm
   trimethylamine [extracellular space] <=> trimethylamine [periplasm]

1096. Tolcapone N-Acetyl Amino Glucuronide diffusion extracellular to periplasm
   Tolcapone N-Acetyl Amino Glucuronide [extracellular space] <=> Tolcapone N-Acetyl Amino Glucuronide [periplasm]

1097. Glucuronate transport in via proton symport Tolcapone N-Acetyl Amino Glucuronide, periplasmatic
   H+ [periplasm] + Tolcapone N-Acetyl Amino Glucuronide [periplasm] => H+ [cytosol] + Tolcapone N-Acetyl Amino Glucuronide [cytosol]

1098. beta-glucuronidase reaction product export Tolcapone N-Acetyl Amino Metabolite, periplasmatic
   Tolcapone N-Acetyl Amino Metabolite [cytosol] => Tolcapone N-Acetyl Amino Metabolite [periplasm]

1099. Tolcapone N-Acetyl Amino Metabolite diffusion extracellular to periplasm
   Tolcapone N-Acetyl Amino Metabolite [extracellular space] <=> Tolcapone N-Acetyl Amino Metabolite [periplasm]

1100. Tolcapone Amine Glucuronide diffusion extracellular to periplasm
   Tolcapone Amine Glucuronide [extracellular space] <=> Tolcapone Amine Glucuronide [periplasm]

1101. Glucuronate transport in via proton symport Tolcapone Amine Glucuronide, periplasmatic
   H+ [periplasm] + Tolcapone Amine Glucuronide [periplasm] => H+ [cytosol] + Tolcapone Amine Glucuronide [cytosol]

1102. beta-glucuronidase reaction product export Tolcapone Amine Derivative, periplasmatic
   Tolcapone Amine Derivative [cytosol] => Tolcapone Amine Derivative [periplasm]

1103. Tolcapone Amine Derivative diffusion extracellular to periplasm
   Tolcapone Amine Derivative [extracellular space] <=> Tolcapone Amine Derivative [periplasm]

1104. Tolcapone 3-Beta-D-Glucuronide diffusion extracellular to periplasm
   Tolcapone 3-Beta-D-Glucuronide [extracellular space] <=> Tolcapone 3-Beta-D-Glucuronide [periplasm]

1105. Glucuronate transport in via proton symport Tolcapone 3-Beta-D-Glucuronide, periplasmatic
   H+ [periplasm] + Tolcapone 3-Beta-D-Glucuronide [periplasm] => H+ [cytosol] + Tolcapone 3-Beta-D-Glucuronide [cytosol]

1106. beta-glucuronidase reaction product export Tolcapone?Ñ?è, periplasmatic
   Tolcapone [cytosol] => Tolcapone [periplasm]

1107. Tolcapone?Ñ?è diffusion extracellular to periplasm
   Tolcapone [extracellular space] <=> Tolcapone [periplasm]

1108. beta-glucuronidase reaction product export Tempol Hydroxylamine, periplasmatic
   Tempol Hydroxylamine [cytosol] => Tempol Hydroxylamine [periplasm]

1109. Tempol Hydroxylamine diffusion extracellular to periplasm
   Tempol Hydroxylamine [extracellular space] <=> Tempol Hydroxylamine [periplasm]

1110. Tempol 1-O-Glucuronide And 4-O-Glucoside diffusion extracellular to periplasm
   Tempol 1-O-Glucuronide And 4-O-Glucoside [extracellular space] <=> Tempol 1-O-Glucuronide And 4-O-Glucoside [periplasm]

1111. Glucuronate transport in via proton symport Tempol 1-O-Glucuronide And 4-O-Glucoside, periplasmatic
   H+ [periplasm] + Tempol 1-O-Glucuronide And 4-O-Glucoside [periplasm] => H+ [cytosol] + Tempol 1-O-Glucuronide And 4-O-Glucoside [cytosol]

1112. Tempol 4-O-Glucuronide diffusion extracellular to periplasm
   Tempol 4-O-Glucuronide [extracellular space] <=> Tempol 4-O-Glucuronide [periplasm]

1113. Glucuronate transport in via proton symport Tempol 4-O-Glucuronide, periplasmatic
   H+ [periplasm] + Tempol 4-O-Glucuronide [periplasm] => H+ [cytosol] + Tempol 4-O-Glucuronide [cytosol]

1114. beta-glucuronidase reaction product export Tempol 4-O-Glucoside, periplasmatic
   Tempol 4-O-Glucoside [cytosol] => Tempol 4-O-Glucoside [periplasm]

1115. Tempol 4-O-Glucoside diffusion extracellular to periplasm
   Tempol 4-O-Glucoside [extracellular space] <=> Tempol 4-O-Glucoside [periplasm]

1116. Trehalose diffusion extracellular to periplasm
   Trehalose [extracellular space] <=> Trehalose [periplasm]

1117. trehalose transport via PEP:Pyr PTS, periplasmatic, EC 2.7.1.69
   Phosphoenolpyruvate [cytosol] + Trehalose [periplasm] => Pyruvate [cytosol] + alpha,alpha-Trehalose 6-phosphate [cytosol]

1118. L-tryptophan diffusion extracellular to periplasm
   L-tryptophan [extracellular space] <=> L-tryptophan [periplasm]

1119. L-tryptophan reversible transport via proton symport, periplasmatic
   H+ [periplasm] + L-tryptophan [periplasm] <=> H+ [cytosol] + L-tryptophan [cytosol]

1120. thiomethyl-sulphoxide-acetaminophen-glucuronide diffusion extracellular to periplasm
   thiomethyl-sulphoxide-acetaminophen-glucuronide [extracellular space] <=> thiomethyl-sulphoxide-acetaminophen-glucuronide [periplasm]

1121. Glucuronate transport in via proton symport thiomethyl-sulphoxide-acetaminophen-glucuronide, periplasmatic
   H+ [periplasm] + thiomethyl-sulphoxide-acetaminophen-glucuronide [periplasm] => H+ [cytosol] + thiomethyl-sulphoxide-acetaminophen-glucuronide [cytosol]

1122. thiosulfate(2-) diffusion extracellular to periplasm
   thiosulfate(2-) [extracellular space] <=> thiosulfate(2-) [periplasm]

1123. thiosulfate transport via ABC system, periplasmatic, EC 3.6.3.25
   ATP [cytosol] + H2O [cytosol] + thiosulfate(2-) [periplasm] => ADP [cytosol] + H+ [cytosol] + phosphate [cytosol] + thiosulfate(2-) [cytosol]

1124. tetradecanoate (n-C14:0) diffusion extracellular to periplasm
   tetradecanoate (n-C14:0) [extracellular space] <=> tetradecanoate (n-C14:0) [periplasm]

1125. Tetradecanoate transport via proton symport, periplasmatic
   H+ [periplasm] + tetradecanoate (n-C14:0) [periplasm] => H+ [cytosol] + tetradecanoate (n-C14:0) [cytosol]

1126. L-tyrosine diffusion extracellular to periplasm
   L-tyrosine [extracellular space] <=> L-tyrosine [periplasm]

1127. L-tyrosine reversible transport via proton symport, periplasmatic
   H+ [periplasm] + L-tyrosine [periplasm] <=> H+ [cytosol] + L-tyrosine [cytosol]

1128. uracil diffusion extracellular to periplasm
   uracil [extracellular space] <=> uracil [periplasm]

1129. uracil transport in via proton symport, periplasmatic
   H+ [periplasm] + uracil [periplasm] => H+ [cytosol] + uracil [cytosol]

1130. Uridine diffusion extracellular to periplasm
   Uridine [extracellular space] <=> Uridine [periplasm]

1131. Uridine Transport in via Proton Symport Reversible, periplasmatic
   H+ [periplasm] + Uridine [periplasm] <=> H+ [cytosol] + Uridine [cytosol]

1132. Uridine Transport in via Sodium Symport, periplasmatic
   Sodium [periplasm] + Uridine [periplasm] => Sodium [cytosol] + Uridine [cytosol]

1133. L-valine diffusion extracellular to periplasm
   L-valine [extracellular space] <=> L-valine [periplasm]

1134. L-valine transport via ABC system, periplasmatic
   ATP [cytosol] + H2O [cytosol] + L-valine [periplasm] => ADP [cytosol] + H+ [cytosol] + phosphate [cytosol] + L-valine [cytosol]

1135. L-valine reversible transport via proton symport, periplasmatic
   H+ [periplasm] + L-valine [periplasm] <=> H+ [cytosol] + L-valine [cytosol]

1136. Xanthine diffusion extracellular to periplasm
   Xanthine [extracellular space] <=> Xanthine [periplasm]

1137. xanthine transport in via proton symport, periplasmatic
   H+ [periplasm] + Xanthine [periplasm] => H+ [cytosol] + Xanthine [cytosol]

1138. xanthosine diffusion extracellular to periplasm
   xanthosine [extracellular space] <=> xanthosine [periplasm]

1139. Xanthosine transport via proton symport (periplasm), periplasmatic
   H+ [periplasm] + xanthosine [periplasm] <=> H+ [cytosol] + xanthosine [cytosol]

1140. aldehydo-D-xylose diffusion extracellular to periplasm
   aldehydo-D-xylose [extracellular space] <=> aldehydo-D-xylose [periplasm]

1141. D-xylose transport via ABC system, periplasmatic
   ATP [cytosol] + H2O [cytosol] + aldehydo-D-xylose [periplasm] => ADP [cytosol] + H+ [cytosol] + phosphate [cytosol] + aldehydo-D-xylose [cytosol]

1142. D-Xylose Reversible Transport, periplasmatic
   aldehydo-D-xylose [periplasm] <=> aldehydo-D-xylose [cytosol]

1143. Zinc diffusion extracellular to periplasm
   Zinc [extracellular space] <=> Zinc [periplasm]

1144. zinc transport via ABC system, periplasmatic, EC 3.6.3.5
   ATP [cytosol] + H2O [cytosol] + Zinc [periplasm] => ADP [cytosol] + H+ [cytosol] + phosphate [cytosol] + Zinc [cytosol]